Glycolysis / Gluconeogenesis in Secundilactobacillus paracollinoides
Subsystem of Lactobacillus paracollinoides strain TMW 1.1994 (Tjmoutinho/Lactobacillus), a genome-scale metabolic model of Secundilactobacillus paracollinoides. It holds 21 reactions and 42 genes.
The model file names no subsystems; reactions are grouped by the subsystem or pathway that their identifiers have in BiGG, VMH, KEGG or MetaCyc, so a group may be only a fragment of its pathway.

reaction | equation | compartment | EC | gene rule | PMID
ITP:oxaloacetate carboxy-lyase (adding ITP; phosphoenolpyruvate-forming) | Oxaloacetate + ITP <=> CO2 + Phosphoenolpyruvate + IDP | cytosol | 4.1.1.32 | 240427_._20_._peg_._1426 | -
ATP:pyruvate 2-O-phosphotransferase | ATP + Pyruvate <=> ADP + Phosphoenolpyruvate + H+ | cytosol | 2.7.1.40 | 240427_._20_._peg_._1228 | -
2-phospho-D-glycerate hydro-lyase (phosphoenolpyruvate-forming) | 2-Phospho-D-glycerate <=> H2O + Phosphoenolpyruvate | cytosol | 4.2.1.11 | (240427_._20_._peg_._3141 or 240427_._20_._peg_._732) or 240427_._20_._peg_._145 | -
Salicin 6-phosphate glucohydrolase | H2O + Salicin-6P => beta-D-Glucose 6-phosphate + Saligenin | cytosol | 3.2.1.86 | 240427_._20_._peg_._2315 or 240427_._20_._peg_._2315 | -
beta-D-Glucose 6-phosphate ketol-isomerase | beta-D-Glucose 6-phosphate <=> D-fructose-6-phosphate | cytosol | 5.3.1.9 | 240427_._20_._peg_._1286 or 240427_._20_._peg_._1287 or 240427_._20_._peg_._790 | -
ATP:beta-D-glucose 6-phosphotransferase | ATP + beta-D-Glucose <=> ADP + H+ + beta-D-Glucose 6-phosphate | cytosol | 2.7.1.1, 2.7.1.2 | 240427_._20_._peg_._1470 or 240427_._20_._peg_._2845 | -
alpha-D-Glucose 6-phosphate ketol-isomerase | D-glucose-6-phosphate <=> beta-D-Glucose 6-phosphate | cytosol | 5.1.3.15, 5.3.1.9 | 240427_._20_._peg_._1286 or 240427_._20_._peg_._1287 or 240427_._20_._peg_._790 | -
D-Glyceraldehyde-3-phosphate:NAD+ oxidoreductase(phosphorylating) | NAD + Phosphate + Glyceraldehyde3-phosphate <=> NADH + H+ + 1,3-Bisphospho-D-glycerate | cytosol | 1.2.1.12, 1.2.1.59 | 240427_._20_._peg_._610 or 240427_._20_._peg_._729 | -
ATP:3-phospho-D-glycerate 1-phosphotransferase | ATP + 3-Phosphoglycerate <=> ADP + 1,3-Bisphospho-D-glycerate | cytosol | 2.7.2.3 | 240427_._20_._peg_._730 | -
GTP:oxaloacetate carboxy-lyase (adding GTP;phosphoenolpyruvate-forming) | Oxaloacetate + GTP => CO2 + GDP + Phosphoenolpyruvate | cytosol | 4.1.1.32 | 240427_._20_._peg_._1426 | -
(S)-Lactate:NAD+ oxidoreductase | NAD + L-Lactate <=> NADH + Pyruvate + H+ | cytosol | 1.1.1.27 | (240427_._20_._peg_._200 or 240427_._20_._peg_._2518 or 240427_._20_._peg_._2519 or 240427_._20_._peg_._517) or (240427_._20_._peg_._200 or 240427_._20_._peg_._2518 or 240427_._20_._peg_._2519 or 240427_._20_._peg_._517) | -
pyruvate:thiamin diphosphate acetaldehydetransferase (decarboxylating) | Pyruvate + TPP + H+ => CO2 + 2-Hydroxyethyl-ThPP | cytosol | 1.2.4.1, 2.2.1.6, 4.1.1.1 | 240427_._20_._peg_._2986 or (240427_._20_._peg_._956 and 240427_._20_._peg_._957) | -
2-(alpha-Hydroxyethyl)thiamine diphosphate:lipoamide | Lipoamide + 2-Hydroxyethyl-ThPP <=> TPP + S-Acetyldihydrolipoamide | cytosol | 1.2.4.1 | 240427_._20_._peg_._956 and 240427_._20_._peg_._957 | -
acetyl-CoA:enzyme N6-(dihydrolipoyl)lysine S-acetyltransferase | Acetyl-CoA + Dihydrolipoamide <=> CoA + S-Acetyldihydrolipoamide | cytosol | 2.3.1.12 | 240427_._20_._peg_._958 | -
D-glyceraldehyde-3-phosphate aldose-ketose-isomerase | Glyceraldehyde3-phosphate <=> Glycerone-phosphate | cytosol | 5.3.1.1 | 240427_._20_._peg_._731 | -
Arbutin 6-phosphate glucohydrolase | H2O + Arbutin-6P => Quinol + beta-D-Glucose 6-phosphate | cytosol | 3.2.1.86 | 240427_._20_._peg_._2315 or 240427_._20_._peg_._2315 | -
2-Phospho-D-glycerate 2,3-phosphomutase | 2-Phospho-D-glycerate <=> 3-Phosphoglycerate | cytosol | 5.4.2.1, 5.4.2.11, 5.4.2.12 | 240427_._20_._peg_._1752 or 240427_._20_._peg_._298 | -
Ethanol:NAD+ oxidoreductase | NAD + Ethanol <=> NADH + H+ + Acetaldehyde | cytosol | 1.1.1.1, 1.1.1.71 | (240427_._20_._peg_._1141 or 240427_._20_._peg_._1196 or 240427_._20_._peg_._1263 or 240427_._20_._peg_._1491 or 240427_._20_._peg_._2655 or 240427_._20_._peg_._3025 or 240427_._20_._peg_._3036 or 240427_._20_._peg_._776) or (240427_._20_._peg_._1141 or 240427_._20_._peg_._1196 or 240427_._20_._peg_._1263 or 240427_._20_._peg_._1491 or 240427_._20_._peg_._2655 or 240427_._20_._peg_._3025 or 240427_._20_._peg_._3036 or 240427_._20_._peg_._776) | -
Acetaldehyde:NAD+ oxidoreductase | H2O + NAD + Acetaldehyde => NADH + Acetate + 2 H+ | cytosol | 1.2.1.3, 1.2.1.5 | 240427_._20_._peg_._2763 or 240427_._20_._peg_._2764 | -
alpha-D-Glucose 1-phosphate 1,6-phosphomutase | Glucose-1-phosphate <=> D-glucose-6-phosphate | cytosol | 5.4.2.2, 5.4.2.5 | 240427_._20_._peg_._2034 or (240427_._20_._peg_._1557 or 240427_._20_._peg_._2048 or 240427_._20_._peg_._3441) | -
D-glucose 1-epimerase | D-Glucose <=> beta-D-Glucose | cytosol | 5.1.3.3 | 240427_._20_._peg_._118 or 240427_._20_._peg_._2234 or 240427_._20_._peg_._3442 | -